One subsystem of Gut microbiome atlas model msp_0800, a genome-scale metabolic model of Eggerthella sp. 51 9 & CAG:209 (metagenomic species pangenome msp_0800): 7 reactions.
The model file names no subsystems; reactions are grouped by the subsystem or pathway that their identifiers have in BiGG, VMH, KEGG or MetaCyc, so a group may be only a fragment of its pathway.

reaction | equation | compartment | EC | gene rule | PMID
beta-D-Glucoside glucohydrolase | H2O + CELB → 2 beta-D-Glucose | cytosol | 3.2.1.21 | - | -
1,4-beta-D-Glucan glucohydrolase | H2O + CELB → 2 D-Glucose | cytosol | 3.2.1.74, 3.2.1.21 | - | -
ADP-glucose: D-glucose 1-alpha-D-glucosyltransferase | D-Glucose + ADPglucose → ADP + TRHL | cytosol | 2.4.1.245 | - | -
ATP:alpha-D-glucose-1-phosphate adenyltransferase | ATP + Glucose-1-phosphate ⇌ PPi + ADPglucose | cytosol | 2.7.7.27 | - | -
Protein-N(pai)-phosphohistidine:sugar N(pai)-phosphotransferase | H+ + Sucrose + Protein N-pros-phosphohistidine → 6-Phosphosucrose + Protein histidine | cytosol | 2.7.1.69 | - | -
Sucrose 6-phosphate fructohydrolase | H2O + 6-Phosphosucrose → D-glucose-6-phosphate + D-Fructose | cytosol | 3.2.1.26 | - | -
D-Glucoside glucohydrolase | H2O + D-Glucoside → D-Glucose + ROH | cytosol | 3.2.1.21 | - | -

Subsystem: Starch and sucrose metabolism